Reactions with no subsystem in an organism or community that the file does not name
Subsystem of iNovo (GLBRC/iNovo), a genome-scale metabolic model of an organism or community that the file does not name. It holds 59 reactions and 54 genes.

1. PHB hydroxyl attachment
   p-Hydroxybenzoic acid + Oxygen + 2 H+ => protocatechuic acid + water  (cytosol)
   Genes: Saro_2436

2. PCA ring opening
   protocatechuic acid + Oxygen => H+ + 4-carboxy-2-hydroxymuconate-6-semialdehyde  (cytosol)
   Genes: Saro_2812 and Saro_2813

3. CHMS conversion
   4-carboxy-2-hydroxymuconate-6-semialdehyde <=> 4-carboxy-2-hydroxymuconate-6-semialdehyde hemiacetal  (cytosol)
   Genes: none (spontaneous)

4. CHMS_hemiacetal to PDC
   4-carboxy-2-hydroxymuconate-6-semialdehyde hemiacetal + NADP+ => NADPH + 2-pyrone-4,6-dicarboxylic acid  (cytosol)
   Genes: Saro_2811

5. PDC to OMA
   2-pyrone-4,6-dicarboxylic acid + water => (4 E)-oxalomesaconate  (cytosol)
   Genes: Saro_2819

6. OMA degradation
   (4 E)-oxalomesaconate + water => Pyruvate + Oxaloacetate  (cytosol)
   Genes: Saro_2819 and Saro_2814 and Saro_2817

7. fake pyruvate to acetyl-coa
   Pyruvate + CoA => Acetyl-CoA + Carbon dioxide + 2 H+  (cytosol)
   Genes: Saro_1908 or Saro_1909 or Saro_3558 or Saro_3559 or Saro_3741 or Saro_3742 or Saro_1946 or Saro_3560 or Saro_1178 or Saro_1945

8. biomass
   0.150272 L-glutamine + 0.313488 L-Aspartate + 0.76768 Alanine + 6e-05 Pyridoxal phosphate + 6e-05 Ubiquinone-10 + 6e-05 FAD + 6e-05 Riboflavin + 6e-05 Biotinyl-5'-AMP + 0.148583 L-Methionine + 6e-05 Heme O + 0.0274 UDP-N-acetylmuramoyl-L-alanyl-D-glutamate + 6e-05 Glutathione + 7e-05 Zeaxanthin + 0.0354028 Phosphatidylethanolamine + 0.00110634 Cardiolipin + 0.0398281 Phosphatidylglycerol + 5.9e-05 di-trans,poly-cis-Undecaprenyl diphosphate + 0.00959914 dATP + 0.042 Spermidine + 0.05 5-Methyltetrahydrofolate + 0.518916 Glycine + 0.404101 L-Arginine + 6e-05 S-Adenosyl-L-methionine + 0.30392 L-Proline + 0.066975 L-Cysteine + 0.127759 Histidine + 0.113126 Tyrosine + 0.0309341 UTP + 47.4426 ATP + 0.156463 Lysine + 3e-06 Succinyl-CoA + 5e-05 Acetyl-CoA + 0.0059 CoA + 0.003 alpha-D-Glucose 1-phosphate + 0.0641882 CTP + 0.0179155 dCTP + 0.00959914 dTTP + 0.0661216 GTP + 0.0179155 dGTP + 0.00959914 dADP + 0.001 Adenosine 5'-monophosphate + 6e-05 Thiamin diphosphate + 0.375961 L-glutamate + 0.133387 Asparagine + 0.256644 Serine + 0.0590956 Tryptophan + 0.29379 Threonine + 0.272403 L-isoleucine + 0.424363 L-valine + 0.516664 L-leucine + 0.191357 Phenylalanine + 0.284 Diphosphate + 0.0177014 Phosphatidylcholine + 0.0496 Tetradecanoic acid + 0.0496 Hexadecanoic acid + 0.0906 Octadecanoic acid + 0.00834 sphingoglycolipid + 47.41 water => 47.41 ADP + 47.41 Orthophosphate  (cytosol)
   Genes: nan

9. pyruvate:2-oxobutanoate acetaldehydetransferase
   Pyruvate + alpha-ketobutyrate => (S)-2-Aceto-2-hydroxybutanoate + Carbon dioxide  (cytosol)
   Genes: Saro_2261 or Saro_2262 or Saro_2379

10. PCA to catechol
   protocatechuic acid => catechol + Carbon dioxide  (cytosol)
   Genes: Saro_3877

11. Vanillic acid demethylation5
   10-Formyltetrahydrofolate + water => Tetrahydrofolate + Formate  (cytosol)
   Genes: Saro_2862

12. Vanillic acid demethylation1
   vanillic acid + Tetrahydrofolate => 5-Methyltetrahydrofolate + protocatechuic acid  (cytosol)
   Genes: Saro_2861

13. Vanillic acid demethylation2
   5-Methyltetrahydrofolate + NAD+ => H+ + NADH + 5,10-Methylenetetrahydrofolate  (cytosol)
   Genes: Saro_2860

14. SA to 3-MGA
   syringic acid + Tetrahydrofolate => 5-Methyltetrahydrofolate + 3-methylgallate  (cytosol)
   Genes: Saro_2404

15. 3-MGA to CHMOD
   3-methylgallate + Oxygen => 4-carboxy-2-hydroxy-6-methoxy-6-oxohexa-2,4-dienoate  (cytosol)
   Genes: Saro_2812 and Saro_2813

16. CHMOD to PDC
   4-carboxy-2-hydroxy-6-methoxy-6-oxohexa-2,4-dienoate => 2-pyrone-4,6-dicarboxylic acid + Methanol  (cytosol)
   Genes: none (spontaneous)

17. CHMOD to OMA
   4-carboxy-2-hydroxy-6-methoxy-6-oxohexa-2,4-dienoate + water => (4 E)-oxalomesaconate + Methanol  (cytosol)
   Genes: Saro_2864 and Saro_2865

18. CHMOD to gallic acid
   4-carboxy-2-hydroxy-6-methoxy-6-oxohexa-2,4-dienoate + Tetrahydrofolate => 5-Methyltetrahydrofolate + gallic acid  (cytosol)
   Genes: Saro_2861 or Saro_1872

19. Gallic acid to OMA
   gallic acid + Oxygen => (4 E)-oxalomesaconate  (cytosol)
   Genes: (Saro_2812 and Saro_2813) or (Saro_1233 and Saro_1234)

20. guaiacol demethylation
   guaiacol + Tetrahydrofolate => 5-Methyltetrahydrofolate + catechol  (cytosol)
   Genes: unknown gene

21. ferulate CoA ligase
   ferulic acid + CoA + ATP => H+ + feruloyl-CoA + Diphosphate + Adenosine 5'-monophosphate  (cytosol)
   Genes: Saro_0674

22. ADP:thiamin-diphosphate phosphotransferase
   Thiamin diphosphate + ADP <=> Thiamin triphosphate + Adenosine 5'-monophosphate  (cytosol)
   Genes: Saro_1270

23. ferulate hydratase
   feruloyl-CoA + H+ + water => Vanillin + Acetyl-CoA  (cytosol)
   Genes: Saro_1669

24. vanillin dehydrogenase
   Vanillin + water + NAD+ => vanillic acid + NADH + H+  (cytosol)
   Genes: Saro_1668

25. VAA-CoA to VA
   vanilloyl acetic acid + CoA => vanilloyl acetic acid CoA  (cytosol)
   Genes: unknown gene

26. VAA to VAA-CoA
   vanilloyl acetic acid CoA => vanillic acid + Acetyl-CoA  (cytosol)
   Genes: unknown gene

27. rxn1
   SR-GGE + NAD+ => R-MPHPV + NADH  (cytosol)
   Genes: Saro_0794

28. S-MPHPV to R-GS-HPV
   R-MPHPV + Glutathione + H+ => beta-S-glutathione-S-hydroxypropiovanillone + guaiacol  (cytosol)
   Genes: Saro_2405 and Saro_2873 and Saro_2872

29. S-GS-HPV to HPV
   beta-S-glutathione-S-hydroxypropiovanillone + Glutathione => B-hydroxypropiovanillone + glutathione disulfide + H+  (cytosol)
   Genes: Saro_2595

30. rxn2
   RS-GGE + NAD+ => S-MPHPV + NADH  (cytosol)
   Genes: Saro_0205 or Saro_0793

31. S-MPHPV to R-GS-HPV
   S-MPHPV + Glutathione + H+ => beta-R-glutathione-S-hydroxypropiovanillone + guaiacol  (cytosol)
   Genes: Saro_2091 and Saro_2865

32. R-GS-HPV to HPV
   beta-R-glutathione-S-hydroxypropiovanillone + Glutathione => B-hydroxypropiovanillone + glutathione disulfide + H+  (cytosol)
   Genes: Saro_2595

33. rxn3
   RR-GGE + NAD+ => R-MPHPV + NADH  (cytosol)
   Genes: Saro_0205 or Saro_0793

34. rxn4
   SS-GGE + NAD+ => S-MPHPV + NADH  (cytosol)
   Genes: Saro_0794

35. G-diketone reduction
   G-diketone + NADH + H+ => GP-2 + NAD+  (cytosol)
   Genes: ligLNDO

36. GP isomerization
   GP-1 <=> GP-2  (cytosol)
   Genes: none (spontaneous)

37. GP reduction
   GP-1 + NADH + H+ => NAD+ + GD  (cytosol)
   Genes: ligL

38. GD to vanillin
   GD => Vanillin + Acetaldehyde + 2 H+  (cytosol)
   Genes: unknown gene

39. S-diketone reduction
   S-diketone + NADH + H+ => SP-2 + NAD+  (cytosol)
   Genes: ligLNDO

40. SP isomerization
   SP-1 <=> SP-2  (cytosol)
   Genes: none (spontaneous)

41. SP reduction
   SP-1 + NADH + H+ => NAD+ + SD  (cytosol)
   Genes: ligL

42. SD to vanillin
   SD => Syringaldehyde + Acetaldehyde + 2 H+  (cytosol)
   Genes: unknown gene

43. syringaldehyde dehydrogenase
   Syringaldehyde + water + NAD+ => syringic acid + NADH + H+  (cytosol)
   Genes: Saro_1668

44. Peptidoglycan synthesis
   10 Undecaprenyl-diphospho-N-acetylmuramoyl-(N-acetylglucosamine)-L-alanyl-D-glutamyl-meso-2,6-diaminopimeloyl-D-alanyl-D-alanine => Peptidoglycan  (cytosol)
   Genes: Saro_3043 or Saro_2316 or Saro_3329 or Saro_2131 or Saro_1127 or Saro_1942

45. Triphosphate phosphohydrolase
   Triphosphate + water <=> Diphosphate + Orthophosphate  (cytosol)
   Genes: none (spontaneous)

46. Carbon-monoxide:oxygen oxidoreductase
   Carbon dioxide + Hydrogen peroxide <=> Carbon monoxide + water + Oxygen  (cytosol)
   Genes: unknown gene

47. acyl-CoA synthesis
   Acyl-CoA + water + H+ <=> CoA + octanoic acid  (cytosol)
   Genes: unknown gene

48. L-histidinol:NAD+ oxidoreductase
   L-histidinol + 2 NAD+ + water => Histidine + 2 NADH + 2 H+  (cytosol)
   Genes: Saro_2920

49. unnamed3
   O-Succinyl-L-homoserine + L-Cysteine => L-Cystathionine + Succinate  (cytosol)
   Genes: Saro_2665

50. Succinate dehydrogense/fumarate reductase
   Succinate + Ubiquinone-10 => Fumarate + Ubiquinone-10, reduced  (cytosol)
   Genes: unknown gene

51. carotenoid beta-end group lyase2
   Lycopene => gamma-Carotene  (cytosol)
   Genes: Saro_1817

52. FADH2:NAD+ oxidoreductase
   FAD + NADH + H+ => FADH2 + NAD+  (cytosol)
   Genes: unknown gene

53. spontaneous1
   L-Glutamate 5-semialdehyde <=> water + (S)-1-Pyrroline-5-carboxylate  (cytosol)
   Genes: unknown gene

54. L to D glutamate
   L-glutamate <=> D-Glutamate  (cytosol)
   Genes: none (spontaneous)

55. spontaneous2
   4 Glycolaldehyde + Ammonia + 2 H+ => Pyridoxine + 5 water  (cytosol)
   Genes: unknown gene

56. convert "generic fatty acid" to pantetheine 4'-phosphate
   Pantetheine 4'-phosphate + Acyl-carrier protein + Carbon dioxide <=> Generic fatty acid  (cytosol)
   Genes: nan

57. sphingolipid biosynthesis
   Octadecanoic acid + Serine => base sphingolipid  (cytosol)
   Genes: unknown gene

58. ceramide biosynthesis
   base sphingolipid + Hexadecanoyl-[acp] => base ceramide  (cytosol)
   Genes: unknown gene

59. sphingoglycolipid biosynthesis
   base ceramide + UDP-glucose => sphingoglycolipid + UDP  (cytosol)
   Genes: unknown gene